AGORA2 Bacillus cereus Rock4 2: Transport, extracellular (part 1 of 2)
Organism: Bacillus cereus Rock4 2
189 reactions and 212 genes.

1. meso-2,6-Diaminoheptanedioate transport via proton symport, reversible (26DAPt2r)
   meso-2,6-Diaminoheptanedioate [extracellular space] + H+ [extracellular space] ⇌ meso-2,6-Diaminoheptanedioate [cytosol] + H+ [cytosol]

2. 2-Oxobutanoate transport via proton symport, reversible (2OBUTt2r)
   2-Oxobutanoate [extracellular space] + H+ [extracellular space] ⇌ 2-Oxobutanoate [cytosol] + H+ [cytosol]

3. 4-aminobenzoic acid transport via proton symport (4ABZt2)
   4-Aminobenzoate [extracellular space] + H+ [extracellular space] → 4-Aminobenzoate [cytosol] + H+ [cytosol]

4. 5-aminosalicylic acid permease (5ASAp)
   5-Aminosalicylic Acid (Mesalamine) [extracellular space] ⇌ 5-Aminosalicylic Acid (Mesalamine) [cytosol]

5. 5-Fluorouracil transport via Faciliated Diffusion (5FURAt)
   5-Fluorouracil [extracellular space] ⇌ 5-Fluorouracil [cytosol]
   Genes: 526987.3.3635.peg

6. Transport of 4-Aminobutyrate  via Proton Symport, Reversible (ABUTt2r)
   4-Aminobutanoate [extracellular space] + H+ [extracellular space] ⇌ 4-Aminobutanoate [cytosol] + H+ [cytosol]
   Genes: BCERE0023_RS18185

7. N-Acetyl-5-Aminosalicylic Acid permease (AC5ASAp)
   N-Acetyl-5-Aminosalicylic Acid [cytosol] ⇌ N-Acetyl-5-Aminosalicylic Acid [extracellular space]

8. Acetoacetate Transport via Proton Symport (ACACt2)
   Acetoacetate [extracellular space] + H+ [extracellular space] ⇌ Acetoacetate [cytosol] + H+ [cytosol]
   Genes: BCERE0023_RS15920

9. Acetaldehyde Reversible Transport (ACALDt)
   Acetaldehyde [extracellular space] ⇌ Acetaldehyde [cytosol]

10. N-Acetyl-D-glucosamine transport via PEP:Pyr PTS (ACGApts), EC 2.7.1.69
   N-acetyl-D-glucosamine [extracellular space] + Phosphoenolpyruvate [cytosol] → N-acetyl-D-glucosamine 6-phosphate(2-) [cytosol] + Pyruvate [cytosol]
   Genes: unknown gene and (BCERE0023_RS02510 or BCERE0023_RS20205) and BCERE0023_RS20215 and (BCERE0023_RS20205 or BCERE0023_RS02510)

11. Transport of Pyruvate Reversible via Proton Symport (PYRt2r)
   H+ [extracellular space] + Pyruvate [extracellular space] ⇌ H+ [cytosol] + Pyruvate [cytosol]

12. N-Acetylisoniazid permease (ACISNZDp)
   N-Acetylisoniazid [cytosol] ⇌ N-Acetylisoniazid [extracellular space]

13. R acetoin diffusion (ACTNdiff)
   (R)-Acetoin [extracellular space] ⇌ (R)-Acetoin [cytosol]

14. acetate transporter (ACtr)
   Acetate [extracellular space] ⇌ Acetate [cytosol]

15. Adenosine Transport Cnt3 (ADNCNT3tc)
   Adenosine [extracellular space] + H+ [extracellular space] ⇌ Adenosine [cytosol] + H+ [cytosol]

16. 2-oxoglutarate reversible transport via symport (AKGt2r)
   2-Oxoglutarate [extracellular space] + H+ [extracellular space] ⇌ 2-Oxoglutarate [cytosol] + H+ [cytosol]
   Genes: BCERE0023_RS26945 or WP_000991772.1

17. L-alanyl-L-aspartate transport via ABC system (ALAASPabc)
   L-alanyl-L-aspartate [extracellular space] + ATP [cytosol] + H2O [cytosol] → ADP [cytosol] + L-alanyl-L-aspartate [cytosol] + H+ [cytosol] + phosphate [cytosol]
   Genes: (BCERE0023_RS01185 or BCERE0023_RS04550 or BCERE0023_RS05825 or BCERE0023_RS01385) or (BCERE0023_RS01395 or BCERE0023_RS04560 or BCERE0023_RS05815 or BCERE0023_RS10600 or BCERE0023_RS04050) or (BCERE0023_RS04555 or BCERE0023_RS01190 or BCERE0023_RS01390 or BCERE0023_RS05820) or (BCERE0023_RS17260 or BCERE0023_RS08850 or BCERE0023_RS17250 or BCERE0023_RS13545 or BCERE0023_RS13720 or BCERE0023_RS01355 or BCERE0023_RS09605 or BCERE0023_RS01380 or BCERE0023_RS17255 or BCERE0023_RS04570 or BCERE0023_RS05805 or BCERE0023_RS01350)

18. L-alanyl-L-glutamine transport via ABC system (ALAGLNabc)
   L-alanyl-L-glutamine [extracellular space] + ATP [cytosol] + H2O [cytosol] → ADP [cytosol] + L-alanyl-L-glutamine [cytosol] + H+ [cytosol] + phosphate [cytosol]
   Genes: (BCERE0023_RS01385 or BCERE0023_RS04550 or BCERE0023_RS01185 or BCERE0023_RS05825) or (BCERE0023_RS05815 or BCERE0023_RS10600 or BCERE0023_RS04050 or BCERE0023_RS01395 or BCERE0023_RS04560) or (BCERE0023_RS01390 or BCERE0023_RS05820 or BCERE0023_RS01190 or BCERE0023_RS04555) or (BCERE0023_RS05805 or BCERE0023_RS04570 or BCERE0023_RS01350 or BCERE0023_RS17255 or BCERE0023_RS09605 or BCERE0023_RS13720 or BCERE0023_RS01380 or BCERE0023_RS01355 or BCERE0023_RS17250 or BCERE0023_RS13545 or BCERE0023_RS08850 or BCERE0023_RS17260)

19. L-alanyl-L-glutamate transport via ABC system (ALAGLUabc)
   L-alanyl-L-glutamate [extracellular space] + ATP [cytosol] + H2O [cytosol] → ADP [cytosol] + L-alanyl-L-glutamate [cytosol] + H+ [cytosol] + phosphate [cytosol]
   Genes: (BCERE0023_RS01385 or BCERE0023_RS05825 or BCERE0023_RS01185 or BCERE0023_RS04550) or (BCERE0023_RS01395 or BCERE0023_RS04560 or BCERE0023_RS04050 or BCERE0023_RS05815 or BCERE0023_RS10600) or (BCERE0023_RS04555 or BCERE0023_RS01190 or BCERE0023_RS01390 or BCERE0023_RS05820) or (BCERE0023_RS17250 or BCERE0023_RS13545 or BCERE0023_RS17260 or BCERE0023_RS08850 or BCERE0023_RS04570 or BCERE0023_RS05805 or BCERE0023_RS01350 or BCERE0023_RS09605 or BCERE0023_RS13720 or BCERE0023_RS01380 or BCERE0023_RS01355 or BCERE0023_RS17255)

20. L-alanylglycine transport via ABC system (ALAGLYabc)
   L-alanylglycine [extracellular space] + ATP [cytosol] + H2O [cytosol] → ADP [cytosol] + L-alanylglycine [cytosol] + H+ [cytosol] + phosphate [cytosol]
   Genes: (BCERE0023_RS01385 or BCERE0023_RS05825 or BCERE0023_RS01185 or BCERE0023_RS04550) or (BCERE0023_RS10600 or BCERE0023_RS05815 or BCERE0023_RS04050 or BCERE0023_RS04560 or BCERE0023_RS01395) or (BCERE0023_RS04555 or BCERE0023_RS01190 or BCERE0023_RS05820 or BCERE0023_RS01390) or (BCERE0023_RS09605 or BCERE0023_RS13720 or BCERE0023_RS01380 or BCERE0023_RS01355 or BCERE0023_RS17255 or BCERE0023_RS01350 or BCERE0023_RS04570 or BCERE0023_RS05805 or BCERE0023_RS17260 or BCERE0023_RS08850 or BCERE0023_RS13545 or BCERE0023_RS17250)

21. L-alanyl-L-histidine transport via ABC system (ALAHISabc)
   L-alanyl-L-histidine [extracellular space] + ATP [cytosol] + H2O [cytosol] → ADP [cytosol] + L-alanyl-L-histidine [cytosol] + H+ [cytosol] + phosphate [cytosol]
   Genes: (BCERE0023_RS04550 or BCERE0023_RS01185 or BCERE0023_RS05825 or BCERE0023_RS01385) or (BCERE0023_RS04560 or BCERE0023_RS01395 or BCERE0023_RS04050 or BCERE0023_RS10600 or BCERE0023_RS05815) or (BCERE0023_RS04555 or BCERE0023_RS01190 or BCERE0023_RS05820 or BCERE0023_RS01390) or (BCERE0023_RS17255 or BCERE0023_RS13720 or BCERE0023_RS09605 or BCERE0023_RS01380 or BCERE0023_RS01355 or BCERE0023_RS04570 or BCERE0023_RS05805 or BCERE0023_RS01350 or BCERE0023_RS17260 or BCERE0023_RS08850 or BCERE0023_RS17250 or BCERE0023_RS13545)

22. L-alanyl-L-leucine transport via ABC system (ALALEUabc)
   L-alanyl-L-leucine [extracellular space] + ATP [cytosol] + H2O [cytosol] → ADP [cytosol] + L-alanyl-L-leucine [cytosol] + H+ [cytosol] + phosphate [cytosol]
   Genes: (BCERE0023_RS05825 or BCERE0023_RS01185 or BCERE0023_RS04550 or BCERE0023_RS01385) or (BCERE0023_RS04560 or BCERE0023_RS01395 or BCERE0023_RS10600 or BCERE0023_RS05815 or BCERE0023_RS04050) or (BCERE0023_RS01390 or BCERE0023_RS05820 or BCERE0023_RS01190 or BCERE0023_RS04555) or (BCERE0023_RS17250 or BCERE0023_RS13545 or BCERE0023_RS17260 or BCERE0023_RS08850 or BCERE0023_RS04570 or BCERE0023_RS05805 or BCERE0023_RS01350 or BCERE0023_RS09605 or BCERE0023_RS13720 or BCERE0023_RS01355 or BCERE0023_RS01380 or BCERE0023_RS17255)

23. L-alanyl-L-threonine transport via ABC system (ALATHRabc)
   L-alanyl-L-threonine [extracellular space] + ATP [cytosol] + H2O [cytosol] → ADP [cytosol] + L-alanyl-L-threonine [cytosol] + H+ [cytosol] + phosphate [cytosol]
   Genes: (BCERE0023_RS01385 or BCERE0023_RS05825 or BCERE0023_RS01185 or BCERE0023_RS04550) or (BCERE0023_RS01395 or BCERE0023_RS04560 or BCERE0023_RS05815 or BCERE0023_RS10600 or BCERE0023_RS04050) or (BCERE0023_RS04555 or BCERE0023_RS01190 or BCERE0023_RS01390 or BCERE0023_RS05820) or (BCERE0023_RS17250 or BCERE0023_RS13545 or BCERE0023_RS08850 or BCERE0023_RS17260 or BCERE0023_RS05805 or BCERE0023_RS04570 or BCERE0023_RS01350 or BCERE0023_RS17255 or BCERE0023_RS13720 or BCERE0023_RS01355 or BCERE0023_RS09605 or BCERE0023_RS01380)

24. L-alanine transport in via proton symport (ALAt2)
   L-alanine [extracellular space] + H+ [extracellular space] → L-alanine [cytosol] + H+ [cytosol]

25. Alanine-Sodium symporter (ALAt4r)
   L-alanine [extracellular space] + Sodium [extracellular space] ⇌ L-alanine [cytosol] + Sodium [cytosol]
   Genes: BCERE0023_RS24855 or BCERE0023_RS24800 or BCERE0023_RS24850 or BCERE0023_RS13460 or BCERE0023_RS03260

26. arbutin transport via PEP:Pyr PTS (ARBTpts)
   Arbutin [extracellular space] + Phosphoenolpyruvate [cytosol] → Arbutin 6-phosphate [cytosol] + Pyruvate [cytosol]
   Genes: unknown genes and BCERE0023_RS20215 and unknown gene

27. L arginine transport in via proton symport (ARGt2)
   L-arginine [extracellular space] + H+ [extracellular space] → L-arginine [cytosol] + H+ [cytosol]
   Genes: BCERE0023_RS03580 or BCERE0023_RS02470 or BCERE0023_RS14190 or BCERE0023_RS03290

28. Y+Lat2 Utilized Transport (r1667)
   L-arginine [extracellular space] + Ornithine [cytosol] ⇌ L-arginine [cytosol] + Ornithine [extracellular space]
   Genes: BCERE0023_RS25195 or BCERE0023_RS04750 or BCERE0023_RS02140 or BCERE0023_RS10665

29. arsenobetaine transport in via ABC system (ARSENBabc)
   Arsenobetaine [extracellular space] + ATP [cytosol] + H2O [cytosol] → ADP [cytosol] + Arsenobetaine [cytosol] + H+ [cytosol] + phosphate [cytosol]
   Genes: (BCERE0023_RS13255 or BCERE0023_RS10660) and (BCERE0023_RS13245 or BCERE0023_RS10660) and (BCERE0023_RS13250 or BCERE0023_RS10655)

30. arsenobetaine transport in via proton symport (ARSENBt2)
   Arsenobetaine [extracellular space] + H+ [extracellular space] ⇌ Arsenobetaine [cytosol] + H+ [cytosol]
   Genes: BCERE0023_RS02855 or BCERE0023_RS25585

31. L-asparagine reversible transport via proton symport (ASNt2r)
   L-asparagine [extracellular space] + H+ [extracellular space] ⇌ L-asparagine [cytosol] + H+ [cytosol]

32. arsenite transport via diffusion (ASO3t)
   arsenite [extracellular space] ⇌ arsenite [cytosol]
   Genes: BCERE0023_RS16625 or BCERE0023_RS24115 or BCERE0023_RS25520

33. Arsenate transport via permease (ASO4t)
   arsenate [extracellular space] ⇌ arsenate [cytosol]
   Genes: BCERE0023_RS16625 or BCERE0023_RS24115 or BCERE0023_RS25520

34. L-aspartate reversible transport via proton symport (ASPt2r)
   L-aspartate [extracellular space] + H+ [extracellular space] ⇌ L-aspartate [cytosol] + H+ [cytosol]
   Genes: BCERE0023_RS08570 or BCERE0023_RS07015

35. Transport of (R)-3-hydroxybutanoate [extraorganism-cytosol](passive) (BHBtp)
   (R)-3-hydroxybutyrate [extracellular space] ⇌ (R)-3-hydroxybutyrate [cytosol]
   Genes: BCERE0023_RS10370

36. R R butanediol transport inout via diffusion reversible (BTDt1_RR)
   R R 2 3 Butanediol [cytosol] ⇌ R R 2 3 Butanediol [extracellular space]

37. Biotin transport via ABC system (BTNabc)
   ATP [cytosol] + Biotin [extracellular space] + H2O [cytosol] → ADP [cytosol] + Biotin [cytosol] + H+ [cytosol] + phosphate [cytosol]
   Genes: BCERE0023_RS17475 or BCERE0023_RS24145

38. butanesulfonate transport via ABC system (BUTSO3abc)
   ATP [cytosol] + butanesulfonate [extracellular space] + H2O [cytosol] → ADP [cytosol] + butanesulfonate [cytosol] + H+ [cytosol] + phosphate [cytosol]
   Genes: BCERE0023_RS13880 and BCERE0023_RS13885 and BCERE0023_RS13875

39. Butyrate Transport via Proton Symport, Reversible (BUTt2r)
   Butyrate [extracellular space] + H+ [extracellular space] ⇌ Butyrate [cytosol] + H+ [cytosol]
   Genes: BCERE0023_RS15920

40. Benzamide transport via proton symport (BZAMt2r)
   Benzamide [extracellular space] + H+ [extracellular space] ⇌ Benzamide [cytosol] + H+ [cytosol]

41. beta-glucuronidase reaction product export Benzoate (BZte)
   benzoate [cytosol] → benzoate [extracellular space]

42. Calcium transport via proton antiport, irreversible (CAt4i)
   calcium(2+) [extracellular space] + H+ [cytosol] → calcium(2+) [cytosol] + H+ [extracellular space]
   Genes: BCERE0023_RS02410 or WP_000482134.1

43. cadmium transport out via ABC system (CD2abc1), EC 3.6.3.3, 3.6.3.46
   ATP [cytosol] + Cadmium [cytosol] + H2O [cytosol] → ADP [cytosol] + Cadmium [extracellular space] + H+ [cytosol] + phosphate [cytosol]
   Genes: BCERE0023_RS18215 or BCERE0023_RS02365

44. cadmium transport out via antiport, reversible (CD2t6r)
   Cadmium [cytosol] + H+ [extracellular space] + potassium [extracellular space] ⇌ Cadmium [extracellular space] + H+ [cytosol] + potassium [cytosol]
   Genes: BCERE0023_RS08365

45. potassium transport via uniport reversible (facilitated diffusion) (Kt1r)
   potassium [extracellular space] ⇌ potassium [cytosol]

46. potassium proton antiporter irreversible (Kt3)
   H+ [extracellular space] + potassium [cytosol] → H+ [cytosol] + potassium [extracellular space]
   Genes: BCERE0023_RS06395 or BCERE0023_RS19385

47. H+/K+ Gastric/Non-Gastric P-ATPase And ABC ATPase (HKt), EC 3.6.3.10, 3.6.3.12
   ATP [cytosol] + H2O [cytosol] + potassium [extracellular space] → ADP [cytosol] + H+ [extracellular space] + potassium [cytosol] + phosphate [cytosol]
   Genes: BCERE0023_RS03760 or BCERE0023_RS03755 or BCERE0023_RS03765

48. Zinc transport out via antiport (ZN2t4)
   H+ [extracellular space] + potassium [extracellular space] + Zinc [cytosol] ⇌ H+ [cytosol] + potassium [cytosol] + Zinc [extracellular space]
   Genes: BCERE0023_RS08365

49. zinc transport via ABC system (ZNabc), EC 3.6.3.5
   ATP [cytosol] + H2O [cytosol] + Zinc [extracellular space] → ADP [cytosol] + H+ [cytosol] + phosphate [cytosol] + Zinc [cytosol]
   Genes: BCERE0023_RS21145 and BCERE0023_RS09575 and BCERE0023_RS21150

50. cellobiose transport via PEPPyr PTS (CELBpts)
   cellobiose [extracellular space] + Phosphoenolpyruvate [cytosol] → 6-Phospho-beta-D-glucosyl-(1,4)-D-glucose [cytosol] + Pyruvate [cytosol]
   Genes: ((BCERE0023_RS25465 or BCERE0023_RS03995 or BCERE0023_RS25450) and (BCERE0023_RS25460 or BCERE0023_RS03985 or BCERE0023_RS25445)) or (BCERE0023_RS25455 or BCERE0023_RS03990 or BCERE0023_RS25470)

51. L-cysteinylglycine transport via ABC system (CGLYabc)
   ATP [cytosol] + L-cysteinylglycine [extracellular space] + H2O [cytosol] → ADP [cytosol] + L-cysteinylglycine [cytosol] + H+ [cytosol] + phosphate [cytosol]
   Genes: (BCERE0023_RS05825 or BCERE0023_RS04550 or BCERE0023_RS01185 or BCERE0023_RS01385) or (BCERE0023_RS04050 or BCERE0023_RS05815 or BCERE0023_RS10600 or BCERE0023_RS01395 or BCERE0023_RS04560) or (BCERE0023_RS04555 or BCERE0023_RS01190 or BCERE0023_RS01390 or BCERE0023_RS05820) or (BCERE0023_RS13545 or BCERE0023_RS17250 or BCERE0023_RS17260 or BCERE0023_RS08850 or BCERE0023_RS01350 or BCERE0023_RS05805 or BCERE0023_RS04570 or BCERE0023_RS17255 or BCERE0023_RS13720 or BCERE0023_RS01355 or BCERE0023_RS09605 or BCERE0023_RS01380)

52. choline transport via proton symport, reversible (CHLt2r)
   Choline [extracellular space] + H+ [extracellular space] ⇌ Choline [cytosol] + H+ [cytosol]
   Genes: BCERE0023_RS26630

53. citrate transport in via proton symport (CITt2)
   Citrate [extracellular space] + H+ [extracellular space] → Citrate [cytosol] + H+ [cytosol]

54. CO2 Transporter via Diffusion (CO2t)
   CO2 [extracellular space] ⇌ CO2 [cytosol]

55. cobalt transport in/out via permease (no H+) (COBALTt5)
   Co2+ [cytosol] ⇌ Co2+ [extracellular space]
   Genes: BCERE0023_RS09650 or BCERE0023_RS14965 or BCERE0023_RS20015 or WP_002005674.1

56. Crotono-betaine ABC transport (CTBTabc)
   ATP [cytosol] + crotonobetaine [extracellular space] + H2O [cytosol] → ADP [cytosol] + crotonobetaine [cytosol] + H+ [cytosol] + phosphate [cytosol]
   Genes: (BCERE0023_RS13245 or BCERE0023_RS10660) and (BCERE0023_RS13250 or BCERE0023_RS10655) and (BCERE0023_RS10660 or BCERE0023_RS13255)

57. L-cysteine reversible transport via proton symport (CYSt2r)
   L-cysteine [extracellular space] + H+ [extracellular space] ⇌ L-cysteine [cytosol] + H+ [cytosol]

58. D-Alanine Transport via Proton Symport (DALAt2r)
   D-alanine [extracellular space] + H+ [extracellular space] ⇌ D-alanine [cytosol] + H+ [cytosol]
   Genes: BCERE0023_RS03525 or (BCERE0023_RS03525 and unknown gene)

59. Dextrin uptake via ABC transporter (DEXTRINabc)
   ATP [cytosol] + Dextrin [extracellular space] + H2O [cytosol] → ADP [cytosol] + Dextrin [cytosol] + H+ [cytosol] + phosphate [cytosol]

60. Gemcitabine (2,2-difluorodeoxycytidine) Purine nucleoside ABC transporter (DFDCYTDabc)
   ATP [cytosol] + Gemcitabine [extracellular space] + H2O [cytosol] → ADP [cytosol] + Gemcitabine [cytosol] + H+ [cytosol] + phosphate [cytosol]

61. 2,2-Difluorodeoxyuridine export (DFDURIte)
   2,2-Difluorodeoxyuridine [cytosol] → 2,2-Difluorodeoxyuridine [extracellular space]

62. Deoxyribose transport via ABC system (DRIBabc)
   ATP [cytosol] + 2-deoxy-D-ribose [extracellular space] + H2O [cytosol] → ADP [cytosol] + 2-deoxy-D-ribose [cytosol] + H+ [cytosol] + phosphate [cytosol]
   Genes: BCERE0023_RS03385 and BCERE0023_RS03390 and BCERE0023_RS03380 and BCERE0023_RS03395

63. d_Serine transport via proton symport (DSERt2r)
   H+ [extracellular space] + D-serine [extracellular space] ⇌ H+ [cytosol] + D-serine [cytosol]
   Genes: BCERE0023_RS03525

64. D-Lactate Transport via Proton Symport (D_LACt2)
   H+ [extracellular space] + D-lactate [extracellular space] ⇌ H+ [cytosol] + D-lactate [cytosol]

65. ethanesulfonate transport via ABC system (ETHSO3abc)
   ATP [cytosol] + ethanesulfonate [extracellular space] + H2O [cytosol] → ADP [cytosol] + ethanesulfonate [cytosol] + H+ [cytosol] + phosphate [cytosol]
   Genes: BCERE0023_RS13880 and BCERE0023_RS13885 and BCERE0023_RS13875

66. ethanol reversible transport via proton symport (ETOHt2r)
   Ethanol [extracellular space] + H+ [extracellular space] ⇌ Ethanol [cytosol] + H+ [cytosol]

67. 5-fluorocytosine transport via Faciliated Diffusion (FCSNt)
   5-Fluorocytosine [extracellular space] ⇌ 5-Fluorocytosine [cytosol]
   Genes: 526987.3.3635.peg

68. iron (II) transport via ABC system (FE2abc)
   ATP [cytosol] + Fe2+ [extracellular space] + H2O [cytosol] → ADP [cytosol] + Fe2+ [cytosol] + H+ [cytosol] + phosphate [cytosol]
   Genes: BCERE0023_RS03630 or BCERE0023_RS03625 or BCERE0023_RS23660

69. iron (III) transport via ABC system (FE3abc), EC 3.6.3.30
   ATP [cytosol] + Fe3+ [extracellular space] + H2O [cytosol] → ADP [cytosol] + Fe3+ [cytosol] + H+ [cytosol] + phosphate [cytosol]

70. Ferrichrome transport via ABC module (FECRMabc)
   ATP [cytosol] + Ferrichrome [extracellular space] + H2O [cytosol] → ADP [cytosol] + Ferrichrome [cytosol] + H+ [cytosol] + phosphate [cytosol]
   Genes: unknown gene and (BCERE0023_RS16645 or BCERE0023_RS26325 or BCERE0023_RS02005) and unknown genes

71. iron (III) dicitrate transport via ABC system (FEDCabc)
   ATP [cytosol] + 2 Citrate [extracellular space] + Fe3+ [extracellular space] + H2O [cytosol] → ADP [cytosol] + 2 Citrate [cytosol] + Fe3+ [cytosol] + H+ [cytosol] + phosphate [cytosol]
   Genes: BCERE0023_RS16640 or BCERE0023_RS10535

72. Folate Transport via Proton Symport (FOLt)
   Folate [extracellular space] + H+ [extracellular space] ⇌ Folate [cytosol] + H+ [cytosol]

73. formate transport in via proton symport (FORt2r)
   Formate [extracellular space] + H+ [extracellular space] ⇌ Formate [cytosol] + H+ [cytosol]
   Genes: BCERE0023_RS18200 or BCERE0023_RS17160

74. D-fructose transport via PEP:Pyr PTS (FRUpts)
   D-Fructose [extracellular space] + Phosphoenolpyruvate [cytosol] → D-Fructose 1-phosphate [cytosol] + Pyruvate [cytosol]
   Genes: BCERE0023_RS20215 and BCERE0023_RS18150 and unknown gene and BCERE0023_RS18150 and BCERE0023_RS18150

75. Transport of D-Fructose via Uniport (FRUt1r)
   D-Fructose [extracellular space] ⇌ D-Fructose [cytosol]

76. Galactitol transport via PEP:Pyr PTS (GALTpts)
   galactitol [extracellular space] + Phosphoenolpyruvate [cytosol] → Galactitol 1-phosphate [cytosol] + Pyruvate [cytosol]
   Genes: BCERE0023_RS20215 and unknown genes

77. D-glucosamine transport via PEP:Pyr PTS (GAMpts)
   D-Glucosamine [extracellular space] + Phosphoenolpyruvate [cytosol] → D-Glucosamine 6-phosphate [cytosol] + Pyruvate [cytosol]
   Genes: BCERE0023_RS20215 and unknown gene

78. gbbtn[c] ABC transport (GBBTNabc)
   ATP [cytosol] + gamma-butyrobetaine [extracellular space] + H2O [cytosol] → ADP [cytosol] + gamma-butyrobetaine [cytosol] + H+ [cytosol] + phosphate [cytosol]
   Genes: (BCERE0023_RS10660 or BCERE0023_RS13245) and (BCERE0023_RS10655 or BCERE0023_RS13250) and (BCERE0023_RS10660 or BCERE0023_RS13255)

79. Glycoaldehydye reversible transport (GCALDt)
   glycolaldehyde [extracellular space] ⇌ glycolaldehyde [cytosol]

80. D-gluconate transport via proton symport, reversible (GLCNt2r)
   D-gluconate [extracellular space] + H+ [extracellular space] ⇌ D-gluconate [cytosol] + H+ [cytosol]
   Genes: BCERE0023_RS10615 or BCERE0023_RS00895

81. D-glucose transport via ABC system (GLCabc), EC 3.6.3.17
   ATP [cytosol] + D-glucose [extracellular space] + H2O [cytosol] → ADP [cytosol] + D-glucose [cytosol] + H+ [cytosol] + phosphate [cytosol]

82. D-glucose transport via PEP:Pyr PTS (GLCpts)
   D-glucose [extracellular space] + Phosphoenolpyruvate [cytosol] → D-Glucose 6-phosphate [cytosol] + Pyruvate [cytosol]
   Genes: unknown genes and BCERE0023_RS26005) or (BCERE0023_RS26005 and unknown gene and BCERE0023_RS20215 and unknown genes or (BCERE0023_RS02170 and BCERE0023_RS02170)

83. L-glutamine transport via ABC system (GLNabc), EC 3.6.3.21
   ATP [cytosol] + L-glutamine [extracellular space] + H2O [cytosol] → ADP [cytosol] + L-glutamine [cytosol] + H+ [cytosol] + phosphate [cytosol]
   Genes: (BCERE0023_RS03270 or BCERE0023_RS02115) and BCERE0023_RS03275 and (BCERE0023_RS03285 or BCERE0023_RS03280)

84. Transport of L-Glutamine  via Sodium Symport, Reversible (GLNt4)
   L-glutamine [extracellular space] + Sodium [extracellular space] → L-glutamine [cytosol] + Sodium [cytosol]
   Genes: BCERE0023_RS14875

85. L-glutamate transport via proton symport, reversible (GLUt2r)
   L-glutamate [extracellular space] + H+ [extracellular space] ⇌ L-glutamate [cytosol] + H+ [cytosol]
   Genes: BCERE0023_RS06790 or (BCERE0023_RS08570 or BCERE0023_RS07015)

86. Glycyl-L-asparagine transport via ABC system (GLYASNabc)
   ATP [cytosol] + Glycyl-L-asparagine [extracellular space] + H2O [cytosol] → ADP [cytosol] + Glycyl-L-asparagine [cytosol] + H+ [cytosol] + phosphate [cytosol]
   Genes: (BCERE0023_RS01385 or BCERE0023_RS04550 or BCERE0023_RS01185 or BCERE0023_RS05825) or (BCERE0023_RS10600 or BCERE0023_RS05815 or BCERE0023_RS04050 or BCERE0023_RS04560 or BCERE0023_RS01395) or (BCERE0023_RS01390 or BCERE0023_RS05820 or BCERE0023_RS04555 or BCERE0023_RS01190) or (BCERE0023_RS08850 or BCERE0023_RS17260 or BCERE0023_RS17250 or BCERE0023_RS13545 or BCERE0023_RS13720 or BCERE0023_RS09605 or BCERE0023_RS01355 or BCERE0023_RS01380 or BCERE0023_RS17255 or BCERE0023_RS05805 or BCERE0023_RS04570 or BCERE0023_RS01350)

87. Glycyl-L-aspartate transport via ABC system (GLYASPabc)
   ATP [cytosol] + Glycyl-L-aspartate [extracellular space] + H2O [cytosol] → ADP [cytosol] + Glycyl-L-aspartate [cytosol] + H+ [cytosol] + phosphate [cytosol]
   Genes: (BCERE0023_RS04550 or BCERE0023_RS01185 or BCERE0023_RS05825 or BCERE0023_RS01385) or (BCERE0023_RS04560 or BCERE0023_RS01395 or BCERE0023_RS04050 or BCERE0023_RS10600 or BCERE0023_RS05815) or (BCERE0023_RS01190 or BCERE0023_RS04555 or BCERE0023_RS01390 or BCERE0023_RS05820) or (BCERE0023_RS04570 or BCERE0023_RS05805 or BCERE0023_RS01350 or BCERE0023_RS17255 or BCERE0023_RS09605 or BCERE0023_RS13720 or BCERE0023_RS01355 or BCERE0023_RS01380 or BCERE0023_RS17250 or BCERE0023_RS13545 or BCERE0023_RS17260 or BCERE0023_RS08850)

88. Glycine betaine transport via ABC system (GLYBabc)
   ATP [cytosol] + glycine betaine [extracellular space] + H2O [cytosol] → ADP [cytosol] + glycine betaine [cytosol] + H+ [cytosol] + phosphate [cytosol]
   Genes: ((BCERE0023_RS10660 or BCERE0023_RS13245) and (BCERE0023_RS13250 or BCERE0023_RS10655) and (BCERE0023_RS10660 or BCERE0023_RS13255)) or (BCERE0023_RS10655 or BCERE0023_RS13250)

89. Glycine betaine transport via proton symport, reversible (GLYBt2r)
   glycine betaine [extracellular space] + H+ [extracellular space] ⇌ glycine betaine [cytosol] + H+ [cytosol]
   Genes: BCERE0023_RS25585 or BCERE0023_RS02855

90. sn-Glycerol 3-phosphate transport via ABC system (GLYC3Pabc), EC 3.6.3.20
   ATP [cytosol] + Glycerol 3-phosphate [extracellular space] + H2O [cytosol] → ADP [cytosol] + Glycerol 3-phosphate [cytosol] + H+ [cytosol] + phosphate [cytosol]
   Genes: BCERE0023_RS02935 or BCERE0023_RS02925

91. glycerol-3-phosphate transport in via proton symport irreversible (GLYC3Pti)
   Glycerol 3-phosphate [extracellular space] + H+ [extracellular space] → Glycerol 3-phosphate [cytosol] + H+ [cytosol]
   Genes: BCERE0023_RS03355 or WP_000466381.1

92. Gly-Cys ABC transporter (GLYCYSabc)
   ATP [cytosol] + Gly-Cys [extracellular space] + H2O [cytosol] → ADP [cytosol] + Gly-Cys [cytosol] + H+ [cytosol] + phosphate [cytosol]
   Genes: (BCERE0023_RS01385 or BCERE0023_RS05825 or BCERE0023_RS01185 or BCERE0023_RS04550) or (BCERE0023_RS04050 or BCERE0023_RS10600 or BCERE0023_RS05815 or BCERE0023_RS04560 or BCERE0023_RS01395) or (BCERE0023_RS05820 or BCERE0023_RS01390 or BCERE0023_RS04555 or BCERE0023_RS01190) or (BCERE0023_RS17250 or BCERE0023_RS13545 or BCERE0023_RS08850 or BCERE0023_RS17260 or BCERE0023_RS04570 or BCERE0023_RS05805 or BCERE0023_RS01350 or BCERE0023_RS09605 or BCERE0023_RS13720 or BCERE0023_RS01380 or BCERE0023_RS01355 or BCERE0023_RS17255)

93. Glycerol Transport via Channel (GLYCt)
   Glycerol [cytosol] ⇌ Glycerol [extracellular space]
   Genes: BCERE0023_RS05130

94. Glycyl-L-glutamine transport via ABC system (GLYGLNabc)
   ATP [cytosol] + Glycyl-L-glutamine [extracellular space] + H2O [cytosol] → ADP [cytosol] + Glycyl-L-glutamine [cytosol] + H+ [cytosol] + phosphate [cytosol]
   Genes: (BCERE0023_RS01385 or BCERE0023_RS05825 or BCERE0023_RS01185 or BCERE0023_RS04550) or (BCERE0023_RS04560 or BCERE0023_RS01395 or BCERE0023_RS04050 or BCERE0023_RS10600 or BCERE0023_RS05815) or (BCERE0023_RS04555 or BCERE0023_RS01190 or BCERE0023_RS05820 or BCERE0023_RS01390) or (BCERE0023_RS01380 or BCERE0023_RS13720 or BCERE0023_RS09605 or BCERE0023_RS01355 or BCERE0023_RS17255 or BCERE0023_RS01350 or BCERE0023_RS04570 or BCERE0023_RS05805 or BCERE0023_RS17260 or BCERE0023_RS08850 or BCERE0023_RS13545 or BCERE0023_RS17250)